sulfide oxidation III (to sulfite) in Hyphomicrobium nitrativorans
Subsystem of Hyphomicrobium-nitrativorans (paromita98/RECONSTRUCTION-OF-GENOME-SCALE-METABOLIC-MODEL), a genome-scale metabolic model of Hyphomicrobium nitrativorans. It holds 3 reactions.

reaction | equation | compartment | EC | gene rule | PMID
Sulfur:oxygen oxidoreductase | H2O + O2 + S => H+ + Sulfite | cytosol | 1.13.11.18 | - | -
S-sulfanylglutathione:oxygen oxidoreductase | H2O + O2 + S-Sulfanylglutathione => 2 H+ + GSH + Sulfite | cytosol | 1.13.11.18 | - | -
R08677 | H+ + GSH + S <=> S-Sulfanylglutathione | cytosol | 1.13.11.18 | - | -